Sinorhizobium_meliloti_1021_SEED_model (yw595/SEED): Purine conversions
Organism: Sinorhizobium meliloti 1021
32 reactions and 22 genes.

- H2O + AMP <=> ribose-5-phosphate + Adenine in the cytosol. AMP phosphoribohydrolase (EC 3.2.2.4), encoded by peg.2336.
- H2O + Adenosine <=> D-Ribose + Adenine in the cytosol. Adenosine ribohydrolase (EC 3.2.2.1), encoded by (peg.1709) or (peg.4200) or (peg.5416).
- H2O + Inosine <=> D-Ribose + HYXN in the cytosol. Inosine ribohydrolase (EC 3.2.2.1), encoded by (peg.1709) or (peg.4200) or (peg.5416).
- H2O + Guanosine <=> D-Ribose + Guanine in the cytosol. Guanosine ribohydrolase (EC 3.2.2.1), encoded by (peg.1709) or (peg.4200) or (peg.5416).
- H2O + Xanthosine <=> D-Ribose + XAN in the cytosol. Xanthosine ribohydrolase (EC 3.2.2.1), encoded by (peg.1709) or (peg.4200) or (peg.5416).
- Phosphate + H+ + Xanthosine <=> XAN + Ribose 1-phosphate in the cytosol. Xanthosine:orthophosphate ribosyltransferase (EC 2.4.2.-, 2.4.2.1), encoded by peg.1423.
- PRPP + XAN => PPi + XMP in the cytosol. XMP:pyrophosphate phosphoribosyltransferase (EC 2.4.2.8), encoded by (peg.2931) or (peg.3947).
- H2O + ATP + L-Glutamine + XMP => PPi + AMP + L-Glutamate + H+ + GMP in the cytosol. Xanthosine-5'-phosphate:L-glutamine amido-ligase (AMP-forming) (EC 6.3.5.2), encoded by peg.1608.
- H2O + GMP => Phosphate + H+ + Guanosine in the cytosol. Guanosine 5'-monophosphate phosphohydrolase (EC 3.1.3.5), encoded by peg.4096.
- Phosphate + H+ + Guanosine <=> Guanine + Ribose 1-phosphate in the cytosol. guanosine:orthophosphate ribosyltransferase (EC 2.4.2.15), encoded by peg.1423.
- PRPP + Guanine => PPi + GMP in the cytosol. GMP:pyrophosphate phosphoribosyltransferase (EC 2.4.2.7), encoded by (peg.2931) or (peg.3947).
- H2O + H+ + Guanine => NH3 + XAN in the cytosol. Guanine aminohydrolase (EC 3.5.4.3), encoded by (peg.5432) or (peg.5777).
- Phosphate + H+ + Inosine <=> HYXN + Ribose 1-phosphate in the cytosol. inosine:orthophosphate ribosyltransferase (EC 2.4.2.15), encoded by peg.1423.
- Phosphate + H+ + Deoxyinosine <=> HYXN + deoxyribose-1-phosphate in the cytosol. Deoxyinosine:orthophosphate ribosyltransferase (EC 2.4.2.4), encoded by peg.1423.
- PRPP + HYXN => PPi + IMP in the cytosol. IMP:pyrophosphate phosphoribosyltransferase (EC 2.4.2.8), encoded by peg.3947.
- H2O + NAD + IMP <=> NADH + H+ + XMP in the cytosol. IMP:NAD+ oxidoreductase (EC 1.1.1.205), encoded by (peg.2054) or (peg.2711) or (peg.827).
- H2O + XMP => Phosphate + H+ + Xanthosine in the cytosol. Xanthosine 5'-phosphate phosphohydrolase (EC 3.1.3.5), encoded by peg.4096.
- GTP + L-Aspartate + IMP => Phosphate + GDP + 2 H+ + Adenylosuccinate in the cytosol. IMP:L-aspartate ligase (GDP-forming) (EC 6.3.4.4), encoded by peg.4022.
- Adenylosuccinate <=> AMP + Fumarate in the cytosol. N6-(1,2-Dicarboxyethyl)AMP AMP-lyase (EC 4.3.2.2), encoded by peg.3053.
- H2O + IMP => Phosphate + H+ + Inosine in the cytosol. Inosine 5'-monophosphate phosphohydrolase (EC 3.1.3.5), encoded by peg.4096.
- Phosphate + H+ + Adenosine <=> Adenine + Ribose 1-phosphate in the cytosol. Adenosine:orthophosphate ribosyltransferase (EC 2.4.2.1), encoded by peg.1423.
- H2O + H+ + Adenine => NH3 + HYXN in the cytosol. Adenine aminohydrolase (EC 3.5.4.2), encoded by peg.5417.
- PRPP + Adenine => PPi + AMP in the cytosol. AMP:pyrophosphate phosphoribosyltransferase (EC 2.4.2.8), encoded by peg.3654.
- ATP + AMP <=> 2 ADP in the cytosol. ATP:AMP phosphotransferase (EC 2.7.4.3), encoded by peg.2671.
- H2O + dGMP => Phosphate + H+ + Deoxyguanosine in the cytosol. 2'-Deoxyguanosine 5'-monophosphate phosphohydrolase (EC 3.1.3.5), encoded by peg.4096.
- H2O + dGTP <=> H+ + Deoxyguanosine + Triphosphate in the cytosol. dGTP triphosphohydrolase (EC 3.1.5.1), encoded by peg.2816.
- ATP + dAMP <=> ADP + dADP in the cytosol. ATP:AMP phosphotransferase (EC 2.7.4.3), encoded by peg.2671.
- H2O + dAMP => Phosphate + H+ + Deoxyadenosine in the cytosol. 2'-Deoxyadenosine 5'-monophosphate phosphohydrolase (EC 3.1.3.5), encoded by peg.4096.
- H2O + H+ + Deoxyadenosine => NH3 + Deoxyinosine in the cytosol. Deoxyadenosine aminohydrolase (EC 3.5.4.4), encoded by peg.1426.
- H2O + AMP => Phosphate + H+ + Adenosine in the cytosol. Adenosine 5'-monophosphate phosphohydrolase (EC 3.1.3.5), encoded by peg.4096.
- H2O + H+ + Adenosine => NH3 + Inosine in the cytosol. Adenosine aminohydrolase (EC 3.5.4.4), encoded by peg.1426.
- ATP + GDP <=> ADP + GTP in the cytosol. ATP:nucleoside-diphosphate phosphatransferase (EC 2.7.4.6), encoded by peg.2458.

Genes: peg.1709, peg.4200, peg.5416, peg.1423, peg.1608, peg.3053, peg.1426, peg.2054, peg.2711, peg.827, peg.5417, peg.2336, peg.2671, peg.2931, peg.3947, peg.3654, peg.4022, peg.4096, peg.5432, peg.5777, peg.2816, peg.2458